Recon4_OVCA (SysBioChalmers/EnzymeConstrained_humanModels): Drug metabolism (part 1 of 2)
Organism: Homo sapiens
225 reactions and 46 genes.

- HCO3- [cytosol] + 3'-alpha,5'beta-dihydroxy-pravastatin / 3'-alpha5'beta6'beta-trihydroxy pravastatin [extracellular] <-> HCO3- [extracellular] + 3'-alpha,5'beta-dihydroxy-pravastatin / 3'-alpha5'beta6'beta-trihydroxy pravastatin [cytosol]. uptake of 3-alpha-5-beta-dihydroxy pravastatin by hepatocytes, encoded by SLCO1B1 or SLCO2B1. PMID 17177112.
- HCO3- [cytosol] + 2-hydroxy-atorvastatin-acid / ortho-hydroxy-atorvastatin acid [extracellular] <-> HCO3- [extracellular] + 2-hydroxy-atorvastatin-acid / ortho-hydroxy-atorvastatin acid [cytosol]. uptake of 2-hydroxy-atorvastatin-acid into hepatocytes, encoded by SLCO1B1 or SLCO2B1. PMID 21942630.
- ATP [cytosol] + H2O [cytosol] + 2-hydroxy-atorvastatin-acid / ortho-hydroxy-atorvastatin acid [cytosol] -> ADP [cytosol] + H+ [cytosol] + Pi [cytosol] + 2-hydroxy-atorvastatin-acid / ortho-hydroxy-atorvastatin acid [extracellular]. efflux of 2-hydroxy-atorvastatin-acid into bile, encoded by ABCC2 or ABCB1. PMID 17470524, 16258024.
- HCO3- [cytosol] + 2-hydroxy-atorvastatin-lactone / ortho-hydroxy-atorvastatin lactone [extracellular] <-> HCO3- [extracellular] + 2-hydroxy-atorvastatin-lactone / ortho-hydroxy-atorvastatin lactone [cytosol]. uptake of 2-hydroxy-atorvastatin-lactone into hepatocytes, encoded by SLCO1B1 or SLCO2B1. PMID 21942630.
- H2O + 2-hydroxy-atorvastatin-lactone / ortho-hydroxy-atorvastatin lactone -> H+ + 2-hydroxy-atorvastatin-acid / ortho-hydroxy-atorvastatin acid in the cytosol. conversion of 2-hydroxy-atorvastatin-lactone to its acid form in hepatocytes (EC 3.1.1.2), encoded by PON3. PMID 11038166, 14531725, 11950779.
- ATP [cytosol] + H2O [cytosol] + 2-hydroxy-atorvastatin-lactone / ortho-hydroxy-atorvastatin lactone [cytosol] -> ADP [cytosol] + H+ [cytosol] + Pi [cytosol] + 2-hydroxy-atorvastatin-lactone / ortho-hydroxy-atorvastatin lactone [extracellular]. efflux of 2-hydroxy-atorvastatin-lactone into bile, encoded by ABCC2 or ABCB1. PMID 17470524, 16258024.
- HCO3- [cytosol] + 3'-S-hydroxy-pravastatin [extracellular] <-> HCO3- [extracellular] + 3'-S-hydroxy-pravastatin [cytosol]. uptake of 3-hydroxy pravastatin by hepatocytes, encoded by SLCO1B1 or SLCO2B1. PMID 17177112.
- ATP [cytosol] + H2O [cytosol] + 3'-S-hydroxy-pravastatin [cytosol] -> ADP [cytosol] + H+ [cytosol] + Pi [cytosol] + 3'-S-hydroxy-pravastatin [extracellular]. efflux of 3-S-hydroxy-pravastatin into bile, encoded by ABCC2 or ABCB11 or ABCG2. PMID 16714062, 17177112.
- ATP + CoA + 3'-S-hydroxy-pravastatin -> AMP + PPi + 3'-S-hydroxy-pravastatin-CoA in the cytosol. 3HPVSCOAhc, no gene assigned.
- 3'-S-hydroxy-pravastatin-CoA [mitochondria] <-> 3'-S-hydroxy-pravastatin-CoA [cytosol]. 3HPVSCOAitm, no gene assigned.
- 3'-S-hydroxy-pravastatin-CoA [cytosol] <-> 3'-S-hydroxy-pravastatin-CoA [peroxisome]. 3HPVSCOAitx, no gene assigned.
- 2 CoA + 2 H2O + 2 NAD+ + O2 + 3'-S-hydroxy-pravastatin-CoA -> 2 acetyl-CoA + 2 H+ + 2 H2O2 + 2 NADH + 3'-S-hydroxy-pravastatin-tetranor-CoA in the peroxisome. beta oxidation of 3-S-hydroxy-pravastatin-CoA to tetranor-CoA in hepatocytes, peroxisomes (EC 1.3.3.6, 4.2.1.17, 1.1.1.35, 2.3.1.16), encoded by ACAA1 or EHHADH or HSD17B4 or ACOX1. PMID 1680649.
- HCO3- [cytosol] + 3-alpha-iso-pravastatin [extracellular] <-> HCO3- [extracellular] + 3-alpha-iso-pravastatin [cytosol]. uptake of 3-alpha-iso-pravastatin by hepatocytes, encoded by SLCO1B1 or SLCO2B1. PMID 17177112.
- ATP [cytosol] + H2O [cytosol] + 3-alpha-iso-pravastatin [cytosol] -> ADP [cytosol] + H+ [cytosol] + Pi [cytosol] + 3-alpha-iso-pravastatin [extracellular]. efflux of 3-alpha-iso-pravastatin into bile, encoded by ABCC2 or ABCB11 or ABCG2. PMID 16714062, 17177112.
- HCO3- [cytosol] + 4-hydroxy-atorvastatin-acid / para-hydroxy-atorvastatin acid [extracellular] <-> HCO3- [extracellular] + 4-hydroxy-atorvastatin-acid / para-hydroxy-atorvastatin acid [cytosol]. uptake of 4-hydroxy-atorvastatin-acid into hepatocytes, encoded by SLCO1B1 or SLCO2B1. PMID 21942630.
- ATP [cytosol] + H2O [cytosol] + 4-hydroxy-atorvastatin-acid / para-hydroxy-atorvastatin acid [cytosol] -> ADP [cytosol] + H+ [cytosol] + Pi [cytosol] + 4-hydroxy-atorvastatin-acid / para-hydroxy-atorvastatin acid [extracellular]. efflux of 4-hydroxy-atorvastatin-acid into bile, encoded by ABCC2 or ABCB1. PMID 17470524, 16258024.
- HCO3- [cytosol] + 4-hydroxy-atorvastatin-lactone / para-hydroxy-atorvastatin lactone [extracellular] <-> HCO3- [extracellular] + 4-hydroxy-atorvastatin-lactone / para-hydroxy-atorvastatin lactone [cytosol]. uptake of 4-hydroxy-atorvastatin-lactone into hepatocytes, encoded by SLCO1B1 or SLCO2B1. PMID 21942630.
- H2O + 4-hydroxy-atorvastatin-lactone / para-hydroxy-atorvastatin lactone -> H+ + 4-hydroxy-atorvastatin-acid / para-hydroxy-atorvastatin acid in the cytosol. conversion of 4-hydroxy-atorvastatin-lactone to its acid form in hepatocytes (EC 3.1.1.2), encoded by PON3. PMID 11038166, 14531725, 11950779.
- ATP [cytosol] + H2O [cytosol] + 4-hydroxy-atorvastatin-lactone / para-hydroxy-atorvastatin lactone [cytosol] -> ADP [cytosol] + H+ [cytosol] + Pi [cytosol] + 4-hydroxy-atorvastatin-lactone / para-hydroxy-atorvastatin lactone [extracellular]. efflux of 4-hydroxy-atorvastatin-lactone into bile, encoded by ABCC2 or ABCB1. PMID 17470524, 16258024.
- 4-hydroxy-atorvastatin-lactone / para-hydroxy-atorvastatin lactone [endoplasmic reticulum] <-> 4-hydroxy-atorvastatin-lactone / para-hydroxy-atorvastatin lactone [cytosol]. 4HATVLACitr, no gene assigned.
- HCO3- [cytosol] + 6-epipravastatin [extracellular] <-> HCO3- [extracellular] + 6-epipravastatin [cytosol]. uptake of 6-epi-pravastatin by hepatocytes, encoded by SLCO1B1 or SLCO2B1. PMID 17177112.
- ATP [cytosol] + H2O [cytosol] + 6-epipravastatin [cytosol] -> ADP [cytosol] + H+ [cytosol] + Pi [cytosol] + 6-epipravastatin [extracellular]. efflux of 6-epipravastatin into bile, encoded by ABCC2 or ABCB11 or ABCG2. PMID 16714062, 17177112.
- HCO3- [cytosol] + atorvastatin-acid [extracellular] <-> HCO3- [extracellular] + atorvastatin-acid [cytosol]. uptake of atorvastatin by enterocytes, encoded by SLCO2B1. PMID 21710988.
- H+ [extracellular] + atorvastatin-acid [extracellular] <-> H+ [cytosol] + atorvastatin-acid [cytosol]. uptake of atorvastatin by enterocytes by MCT1, encoded by SLC16A1. PMID 10751037, 14695265, 9639576.
- ATP [cytosol] + H2O [cytosol] + atorvastatin-acid [cytosol] -> ADP [cytosol] + H+ [cytosol] + Pi [cytosol] + atorvastatin-acid [extracellular]. efflux of atorvastatin acid by P-gp from the enterocytes into lumen (EC 3.6.3.44), encoded by ABCB1. PMID 10751037, 15616150.
- atorvastatin-acid [cytosol] <-> atorvastatin-acid [endoplasmic reticulum]. ATVACIDitr, no gene assigned.
- H+ + NADPH + O2 + atorvastatin-acid -> H2O + NADP+ + 2-hydroxy-atorvastatin-acid / ortho-hydroxy-atorvastatin acid in the endoplasmic reticulum. oxidation of atorvastatin acid to 2-hydroxy-atorvastatin-acid in hepatocytes (EC 1.14.13.-, 1.14.14.1), encoded by CYP3A5 or CYP2C8 or CYP3A4. PMID 14531725, 9804052, 12036392, 15998357, 16388406, 18720283.
- H+ + NADPH + O2 + atorvastatin-acid -> H2O + NADP+ + 4-hydroxy-atorvastatin-acid / para-hydroxy-atorvastatin acid in the endoplasmic reticulum. oxidation of atorvastatin acid to 4-hydroxy-atorvastatin-acid in hepatocytes (EC 1.14.13.-, 1.14.14.1), encoded by CYP3A5 or CYP2C8 or CYP3A4. PMID 14531725, 9804052, 12036392, 15998357, 16388406, 18720283.
- UDP-glucuronate + atorvastatin-acid -> UDP + atorvastatin-acyl-glucuronide / G2 in the endoplasmic reticulum. glucuronidation of atorvastatin to atorvastatin acyl glucuronide (G2) in hepatocytes (EC 2.4.1.17), encoded by UGT2B7. PMID 17470524.
- HCO3- [cytosol] + atorvastatin-lactone [extracellular] <-> HCO3- [extracellular] + atorvastatin-lactone [cytosol]. uptake of atorvastatin-lactone into hepatocytes, encoded by SLCO1B1 or SLCO2B1. PMID 21942630.
- H2O + atorvastatin-lactone -> H+ + atorvastatin-acid in the cytosol. conversion of lactone to acid form of atorvastatin in hepatocytes (EC 3.1.1.2), encoded by PON3. PMID 11038166, 14531725, 11950779.
- ATP [cytosol] + H2O [cytosol] + atorvastatin-lactone [cytosol] -> ADP [cytosol] + H+ [cytosol] + Pi [cytosol] + atorvastatin-lactone [extracellular]. efflux of atorvastatin lactone by P-gp from the enterocytes into lumen (EC 3.6.3.44), encoded by ABCB1. PMID 15616150.
- atorvastatin-lactone [cytosol] <-> atorvastatin-lactone [endoplasmic reticulum]. ATVLACitr, no gene assigned.
- H+ + NADPH + O2 + atorvastatin-lactone -> H2O + NADP+ + 2-hydroxy-atorvastatin-lactone / ortho-hydroxy-atorvastatin lactone in the endoplasmic reticulum. oxidation of atorvastatin lactone to 2-hydroxy-atorvastatin-lactone in hepatocytes (EC 1.14.13.-, 1.14.14.1), encoded by CYP3A5 or CYP3A4. PMID 14531725, 9804052, 12036392, 15998357, 16388406, 18720283.
- H+ + NADPH + O2 + atorvastatin-lactone -> H2O + NADP+ + 4-hydroxy-atorvastatin-lactone / para-hydroxy-atorvastatin lactone in the endoplasmic reticulum. oxidation of atorvastatin lactone to 4-hydroxy-atorvastatin-lactone in hepatocytes (EC 1.14.13.-, 1.14.14.1), encoded by CYP3A5 or CYP3A4. PMID 14531725, 9804052, 12036392, 15998357, 16388406, 18720283.
- UDP-glucuronate + atorvastatin-lactone -> H+ + UDP + atorvastatin-lactone-ether-glucuronide / G3 in the endoplasmic reticulum. glucuronidation of atorvastatin lactone to atorvastain lactone ether glucuronide (G3) in hepatocytes (EC 2.4.1.17), encoded by UGT2B7. PMID 17470524.
- HCO3- [cytosol] + cerivastatin [extracellular] <-> HCO3- [extracellular] + cerivastatin [cytosol]. cerivastatin uptake by hepatocytes, encoded by SLCO1B1. PMID 20516252.
- ATP [cytosol] + H2O [cytosol] + cerivastatin [cytosol] -> ADP [cytosol] + H+ [cytosol] + Pi [cytosol] + cerivastatin [extracellular]. efflux of cerivastatin by P-gp or BCRP from the enterocytes into lumen (EC 3.6.3.44), encoded by ABCB1 or ABCG2. PMID 20103563.
- cerivastatin [cytosol] <-> cerivastatin [endoplasmic reticulum]. CRVSitr, no gene assigned.
- 2 H+ + NADPH + O2 + SAH + cerivastatin -> H2O2 + NADP+ + SAM + cerivastatin-M1 in the endoplasmic reticulum. demethylation of cerivastatin to M1 in hepatocytes (EC 1.14.14.1, 1.14.13.-), encoded by CYP2C8 or CYP3A4. PMID 12433802, 9172950, 10976657, 20739906, 9804052, 11129127.
- H+ + NADPH + O2 + cerivastatin-M1 -> H2O + NADP+ + cerivastatin-M24 in the endoplasmic reticulum. hydroxylation of cerivastatin-M1 to M24 in hepatocytes (EC 1.14.14.1, 1.14.13.-), encoded by CYP2C8 or CYP3A4. PMID 10976657, 12433802, 9172950, 20739906, 9804052, 11129127.
- cerivastatin-M24 [endoplasmic reticulum] <-> cerivastatin-M24 [cytosol]. CRVSM24itr, no gene assigned.
- ATP [cytosol] + H2O [cytosol] + cerivastatin-M24 [cytosol] -> ADP [cytosol] + H+ [cytosol] + Pi [cytosol] + cerivastatin-M24 [extracellular]. efflux of cerivastatin-M24 into bile, encoded by ABCG2.
- UDP-glucuronate + cerivastatin-M1 -> H+ + UDP + cerivastatin-M1-glucuronide in the endoplasmic reticulum. glucuronidation of cerivastatin-M1 (EC 2.4.1.17), encoded by UGT1A1 or UGT1A3. PMID 9172950, 11950779, 15801541.
- H2O + cerivastatin-M1-glucuronide -> glucuronate + cerivastatin-M1 in the endoplasmic reticulum. beta-glucuronidase of cerivastatin-M1-glucuronide to M1 form (EC 3.2.1.31), encoded by GUSB. PMID 9172950, 11950779, 15801541.
- H+ + NADPH + O2 + cerivastatin -> H2O + NADP+ + cerivastatin-M23 in the endoplasmic reticulum. hydroxylation of cerivastatin to M23 in hepatocytes (EC 1.14.14.1), encoded by CYP2C8. PMID 12433802, 9172950, 10976657, 20739906, 9804052, 11129127.
- 2 H+ + NADPH + O2 + SAH + cerivastatin-M23 -> H2O2 + NADP+ + SAM + cerivastatin-M24 in the endoplasmic reticulum. demethylation of cerivastatin-M23 to M24 in hepatocytes (EC 1.14.14.1, 1.14.13.-), encoded by CYP2C8 or CYP3A4. PMID 10976657, 12433802, 9172950, 20739906, 9804052, 11129127.
- UDP-glucuronate + cerivastatin-M23 -> H+ + UDP + cerivastatin-M23-glucuronide in the endoplasmic reticulum. glucuronidation of cerivastatin-M23 (EC 2.4.1.17), encoded by UGT1A1 or UGT1A3. PMID 9172950, 11950779, 15801541.
- H2O + cerivastatin-M23-glucuronide -> glucuronate + cerivastatin-M23 in the endoplasmic reticulum. beta-glucuronidase of cerivastatin-M23-glucuronide to M23 form (EC 3.2.1.31), encoded by GUSB. PMID 9172950, 11950779, 15801541.
- HCO3- [cytosol] + fluvastatin [extracellular] <-> HCO3- [extracellular] + fluvastatin [cytosol]. uptake of fluvastatin by enterocytes, encoded by SLCO2B1.
- fluvastatin [cytosol] <-> fluvastatin [peroxisome]. FVSitx, no gene assigned.
- CoA + H2O + NAD+ + fluvastatin -> acetyl-CoA + H+ + H2O2 + NADH + deoxy-fluvastatin-dinor in the peroxisome. formation of deoxy-fluvastatin-dinor (EC 1.3.3.6, 4.2.1.17, 1.1.1.35, 2.3.1.16), encoded by ACAA1 or EHHADH or HSD17B4 or ACOX1. PMID 9804052, 8104114.
- ATP + CoA + fluvastatin -> AMP + PPi + fluvastatin-CoA form in the cytosol. FVSCOAhc, no gene assigned.
- fluvastatin-CoA form [cytosol] <-> fluvastatin-CoA form [peroxisome]. FVSCOAitx, no gene assigned.
- 4 CoA + 4 NAD+ + NADPH + 2 O2 + fluvastatin-CoA form -> 4 acetyl-CoA + 4 H+ + 2 H2O + 2 H2O2 + 4 NADH + NADP+ + des-isoproylpropionic-acid-fluvastatin-CoA in the peroxisome. beta oxidation (4 cycles) & CYP oxidation of fluvastatin-CoA to des-isoproylpropionic-acid-fluvastatin-CoA in hepatocytes (EC 1.3.3.6, 4.2.1.17, 1.1.1.35, 2.3.1.16, 1.14.13.-), encoded by ACAA1 or EHHADH or HSD17B4 or CYP2C9 or ACOX1. PMID 9804052, 8104114.
- fluvastatin [cytosol] <-> fluvastatin [endoplasmic reticulum]. FVSitr, no gene assigned.
- H+ + NADPH + O2 + fluvastatin -> H2O + NADP+ + 5-hydroxy-fluvastatin in the endoplasmic reticulum. oxidation of fluvastatin to 5-hydroxy-fluvastatin in hepatocytes (EC 1.14.13.-, 1.14.14.1), encoded by CYP2D6 or CYP2C9 or CYP2C8 or CYP3A4. PMID 10064574, 11368292, 8104114, 9804052.
- H+ + NADPH + O2 + fluvastatin -> H2O + NADP+ + 6-hydroxy-fluvastatin in the endoplasmic reticulum. oxidation of fluvastatin to 6-hydroxy-fluvastatin in hepatocytes (EC 1.14.13.-), encoded by CYP2C9. PMID 10064574, 11368292, 8104114, 9804052.
- 4 H+ + NADPH + O2 + 3 SAH + fluvastatin -> H2O2 + NADP+ + 3 SAM + N-desisopropyl-fluvastatin in the endoplasmic reticulum. oxidation of fluvastatin to N-desisopropyl-fluvastatin in hepatocytes (EC 1.14.13.-), encoded by CYP2C9. PMID 10064574, 11368292, 8104114, 9804052.
- HCO3- [cytosol] + pitavastatin [extracellular] <-> HCO3- [extracellular] + pitavastatin [cytosol]. uptake of pitavastatin by enterocytes, encoded by SLCO1A2 or SLCO2B1.
- HCO3- [cytosol] + pravastatin [extracellular] <-> HCO3- [extracellular] + pravastatin [cytosol]. uptake of pravastatin by enterocytes, encoded by SLCO2B1. PMID 12724351.
- HCO3- [cytosol] + rosuvastatin [extracellular] <-> HCO3- [extracellular] + rosuvastatin [cytosol]. uptake of rosuvastatin by enterocytes, encoded by SLCO1A2 or SLCO2B1.
- HCO3- [cytosol] + simvastatin lactone form [extracellular] <-> HCO3- [extracellular] + simvastatin lactone form [cytosol]. uptake of simvastatin by hepatocytes, encoded by SLCO1B1. PMID 21245207, 19785645, 21942630, 21436344.
- ATP [cytosol] + H2O [cytosol] + simvastatin lactone form [cytosol] -> ADP [cytosol] + H+ [cytosol] + Pi [cytosol] + simvastatin lactone form [extracellular]. efflux of simvastatin by P-gp from the enterocytes into lumen (EC 3.6.3.44), encoded by ABCB1. PMID 15616150.
- H2O + simvastatin lactone form -> H+ + simvastatin dihydroxy acid form in the cytosol. conversion of simvastatin pro-drug to active form (EC 3.1.1.2), encoded by PON3. PMID 1976071, 9321523, 1971563, 11950779.
- ATP [cytosol] + H2O [cytosol] + simvastatin dihydroxy acid form [cytosol] -> ADP [cytosol] + H+ [cytosol] + Pi [cytosol] + simvastatin dihydroxy acid form [extracellular]. efflux of simvastatin dihydroxy acid form into bile, encoded by ABCB1. PMID 19482594, 16321621, 15497697.
- simvastatin lactone form [cytosol] <-> simvastatin lactone form [endoplasmic reticulum]. SMVitr, no gene assigned.
- H+ + NADPH + O2 + simvastatin lactone form -> H2O + NADP+ + 3',5'-dihydrodiol-simvastatin-lactone form in the endoplasmic reticulum. formation of 3,5-dihydrodoil simvastatin (EC 1.14.13.-, 1.14.14.1), encoded by CYP2D6 or CYP3A5 or CYP2C8 or CYP3A4. PMID 9321523.
- H+ + NADPH + O2 + simvastatin lactone form -> H2O + NADP+ + 6'-beta-hydroxy simvastatin lactone in the endoplasmic reticulum. oxidation of simvastatin to 6-beta-hydroxy simvastatin (EC 1.14.13.-, 1.14.14.1), encoded by CYP2D6 or CYP3A5 or CYP2C8 or CYP3A4. PMID 9321523, 9804052, 1976071, 1971563, 15998357, 9217719, 16388406.
- 6'-beta-hydroxy simvastatin lactone -> 3'-hydroxy-simvastatin-lactone form in the endoplasmic reticulum. acid catalyzed rearrangement of 6-beta-hydroxy-simvastatin to 3-hydroxy simvastatin (EC 1.14.13.-, 1.14.14.1), encoded by CYP2D6 or CYP3A5 or CYP2C8 or CYP3A4. PMID 9321523, 9804052, 1976071, 1971563, 15998357, 9217719, 16388406.
- 3'-hydroxy-simvastatin-lactone form [endoplasmic reticulum] <-> 3'-hydroxy-simvastatin-lactone form [cytosol]. 3HSMVitr, no gene assigned.
- H2O + 3'-hydroxy-simvastatin-lactone form -> H+ + 3'-hydroxy-simvastatin-acid form in the cytosol. conversion of 3-hydroxy simvastatin lactone to acid form (EC 3.1.1.2), encoded by PON3. PMID 1976071, 9321523.
- 6'-beta-hydroxy simvastatin lactone [endoplasmic reticulum] <-> 6'-beta-hydroxy simvastatin lactone [cytosol]. 6HSMVitr, no gene assigned.
- H2O + 6'-beta-hydroxy simvastatin lactone -> H+ + 6'-beta-hydroxy simvastatin acid in the cytosol. conversion of 6-beta-hydroxy simvastatin lactone to acid form (EC 3.1.1.2), encoded by PON3. PMID 1976071, 9321523.
- H+ + NADPH + O2 + simvastatin lactone form -> 2 H2O + NADP+ + 6'-exomethylene-simvastatin-lactone form in the endoplasmic reticulum. oxidation of simvastatin to 6-exomethylene lactone form (EC 1.14.13.-, 1.14.14.1), encoded by CYP2D6 or CYP3A5 or CYP2C8 or CYP3A4. PMID 9321523, 9804052, 1976071, 1971563, 15998357, 9217719, 16388406.
- NADPH + 2 O2 + 6'-exomethylene-simvastatin-lactone form -> H2O2 + NADP+ + 6'-beta-carboxy-simvastatin-lactone form in the endoplasmic reticulum. oxidation of 6-exomethylene simvastatin to 6-beta-hydroxy carboxy simvastatin lactone form (EC 1.14.13.-, 1.14.14.1), encoded by CYP2D6 or CYP3A5 or CYP2C8 or CYP3A4. PMID 9321523, 9804052, 1976071, 1971563, 15998357, 9217719, 16388406.
- 6'-beta-carboxy-simvastatin-lactone form [cytosol] <-> 6'-beta-carboxy-simvastatin-lactone form [endoplasmic reticulum]. 6CSMVitr, no gene assigned.
- H+ + H2O + NADPH + O2 + 6'-exomethylene-simvastatin-lactone form -> H2O2 + NADP+ + 6'-beta-hydroxy-methyl-simvastatin-lactone form in the endoplasmic reticulum. oxidation of 6-exomethylene simvastatin to 6-beta-hydroxy methyl simvastatin (EC 1.14.13.-, 1.14.14.1), encoded by CYP2D6 or CYP3A5 or CYP2C8 or CYP3A4. PMID 9321523, 9804052, 1976071, 1971563, 15998357, 9217719, 16388406.
- 6'-beta-hydroxy-methyl-simvastatin-lactone form [cytosol] <-> 6'-beta-hydroxy-methyl-simvastatin-lactone form [endoplasmic reticulum]. 6HMSMVitr, no gene assigned.
- ATP [cytosol] + H2O [cytosol] + rosuvastatin [cytosol] -> ADP [cytosol] + H+ [cytosol] + Pi [cytosol] + rosuvastatin [extracellular]. efflux of rosuvastatin by BCRP from the enterocytes into lumen, encoded by ABCG2. PMID 23140240.
- rosuvastatin [cytosol] <-> rosuvastatin [endoplasmic reticulum]. RSVitr, no gene assigned.
- H+ + NADPH + O2 + 2 SAH + rosuvastatin -> H2O2 + NADP+ + 2 SAM + N-desmethyl-rosuvastatin in the endoplasmic reticulum. demethylation of rosuvastatin in hepatocytes (EC 1.14.13.-), encoded by CYP2C9. PMID 14693307, 11256847, 22108655.
- N-desmethyl-rosuvastatin [cytosol] <-> N-desmethyl-rosuvastatin [endoplasmic reticulum]. NDERSVitr, no gene assigned.
- 2 UDP-glucuronate + rosuvastatin -> 2 UDP + rosuvastatin-glucuronide in the endoplasmic reticulum. glucuronidation of rosuvastatin in hepatocytes, no gene assigned. PMID 14693307, 11256847, 22108655.
- rosuvastatin-glucuronide -> 2 glucuronate + rosuvastatin-5S-lactone in the endoplasmic reticulum. spontaneous conversion to rosuvastatin-5S-lactone in hepatocytes, no gene assigned. PMID 14693307, 11256847, 22108655, 11950779, 15801541.
- rosuvastatin-5S-lactone [cytosol] <-> rosuvastatin-5S-lactone [endoplasmic reticulum]. RSVLACitr, no gene assigned.
- ATP [cytosol] + H2O [cytosol] + pravastatin [cytosol] -> ADP [cytosol] + H+ [cytosol] + Pi [cytosol] + pravastatin [extracellular]. pravastatin efflux into lumen for excretion into feces, encoded by ABCC2 or ABCG2. PMID 17177112.
- pravastatin [cytosol] <-> pravastatin [endoplasmic reticulum]. PVSitr, no gene assigned.
- H+ + 2 NADPH + 2 O2 + pravastatin -> 2 H2O + 2 NADP+ + 3'-alpha,5'beta-dihydroxy-pravastatin / 3'-alpha5'beta6'beta-trihydroxy pravastatin in the endoplasmic reticulum. conversion of pravastatin to 3-alpha-5-beta-dihydroxy pravastatin in entercoytes (EC 1.14.13.-), encoded by CYP3A4. PMID 9929499, 1680649, 9804052, 11192473.
- H+ + NADPH + O2 + pravastatin -> H2O + NADP+ + 3'-S-hydroxy-pravastatin in the endoplasmic reticulum. oxidation of pravastatin to 3-hydroxy pravastatin in hepatocytes (EC 1.14.13.-, 1.14.13.30), encoded by CYP3A4 or CYP4F2 or CYP4F3. PMID 9929499, 1680649, 9804052, 11192473.
- 6 H+ + NADPH + 5 SAH + pravastatin -> 2 H2O + NADP+ + 5 SAM + desacyl dehydro-pravastatin in the endoplasmic reticulum. oxidation of pravastatin to desacyl pravastatin in hepatocytes (EC 1.14.13.-), encoded by CYP3A4. PMID 9929499, 1680649, 9804052, 11192474.
- desacyl dehydro-pravastatin [endoplasmic reticulum] <-> desacyl dehydro-pravastatin [cytosol]. DSPVSitr, no gene assigned.
- ATP [cytosol] + H2O [cytosol] + desacyl dehydro-pravastatin [cytosol] -> ADP [cytosol] + H+ [cytosol] + Pi [cytosol] + desacyl dehydro-pravastatin [extracellular]. efflux of desacyl dehydro-pravastatin into bile, encoded by ABCC2 or ABCB11 or ABCG2. PMID 16714062, 17177112.
- 2 H+ + 2 NADPH + 2 O2 + pravastatin -> H2O2 + 2 NADP+ + triol metabolite of pravastatin in the endoplasmic reticulum. formation of triol metabolite of pravastatin in hepatocytes (EC 1.14.13.-), encoded by CYP3A4. PMID 9929499, 1680649, 9804052, 11192474.
- H+ + NADPH + O2 + triol metabolite of pravastatin -> 2 H2O + NADP+ + 3-keto-5,6,-dihydroxy-pravastatin in the endoplasmic reticulum. oxidation of triol metabolite to 3-keto-5,6,-dihydroxy-pravastatin in hepatocytes (EC 1.14.13.-), encoded by CYP3A4. PMID 9929499, 1680649, 9804052, 11192474.
- ATP [cytosol] + H2O [cytosol] + pitavastatin [cytosol] -> ADP [cytosol] + H+ [cytosol] + Pi [cytosol] + pitavastatin [extracellular]. efflux of pitavastatin by BCRP from the enterocytes into lumen, encoded by ABCG2. PMID 23140240.
- pitavastatin [cytosol] <-> pitavastatin [endoplasmic reticulum]. PTVSTitr, no gene assigned.
- 2 UDP-glucuronate + pitavastatin -> 2 UDP + pitavastatin-glucuronide in the endoplasmic reticulum. glucuronidation of pitavastatin in hepatocytes (EC 2.4.1.17), encoded by UGT2B7. PMID 12519692, 15801541, 11950779.
- pitavastatin-glucuronide -> 2 glucuronate + pitavastatin-lactone in the endoplasmic reticulum. spontaneous conversion of glucuronide to lactone form of pitavastatin in hepatocytes, no gene assigned. PMID 12519692, 15801541, 11950779.
- 2 H2O + pitavastatin-lactone -> 2 H+ + pitavastatin in the endoplasmic reticulum. hydrolysis of latone to free acid form of pitavastatin in hepatocytes (EC 3.1.1.2), encoded by PON3. PMID 12519692, 15801541, 11950779.
- H+ + NADPH + 2 O2 + pitavastatin -> H2O2 + NADP+ + pitavastatin-M13 in the endoplasmic reticulum. oxidation of pitavastatin to pitavastatin-M13 in hepatocytes (EC 1.14.13.-, 1.14.14.1), encoded by CYP2C9 or CYP2C8. PMID 12519692, 10077432.
- O2 + pitavastatin -> 2 H2O + pitavastatin-M3 in the endoplasmic reticulum. oxidation of pitavastatin to pitavastatin-M3 in hepatocytes (EC 1.14.13.-), encoded by CYP3A4. PMID 12519692, 10077432.
- pitavastatin-M3 [cytosol] <-> pitavastatin-M3 [endoplasmic reticulum]. PTVSTM3itr, no gene assigned.
- 2 CoA + 2 FAD + 2 H2O + 2 NAD+ + 3'-S-hydroxy-pravastatin-CoA -> 2 acetyl-CoA + 2 FADH2 + 2 H+ + 2 NADH + O2 + 3'-S-hydroxy-pravastatin-tetranor-CoA in the mitochondria. beta oxidation of 3-S-hydroxy-pravastatin-CoA to tatranor-CoA derivative in hepatocytes, mitochondria (EC 1.3.99.-, 4.2.1.17, 1.1.1.211, 2.3.1.16), encoded by ACADVL or HADHA or HADHB. PMID 1680649.
- ATP [cytosol] + H2O [cytosol] + 3'-S-hydroxy-pravastatin-tetranor [cytosol] -> ADP [cytosol] + H+ [cytosol] + Pi [cytosol] + 3'-S-hydroxy-pravastatin-tetranor [extracellular]. efflux of 3-S-hydroxy-pravastatin-tetranor into bile, encoded by ABCC2 or ABCB11 or ABCG2. PMID 16714062, 17177112.
- 3'-S-hydroxy-pravastatin-tetranor [cytosol] <-> 3'-S-hydroxy-pravastatin-tetranor [extracellular]. exit of 3-S-hydroxy-pravastatin-tetranor into hepatic vein, no gene assigned. PMID 1680649, 11192473, 9804052, 16714062, 18563955.
- ATP [cytosol] + H2O [cytosol] + 3-keto-5,6,-dihydroxy-pravastatin [cytosol] -> ADP [cytosol] + H+ [cytosol] + Pi [cytosol] + 3-keto-5,6,-dihydroxy-pravastatin [extracellular]. efflux of 3-keto-5,6,-dihydroxy-pravastatin into bile, encoded by ABCC2 or ABCB11 or ABCG2. PMID 16714062, 17177112.